N-glycan degradation in Escherichia coli KTE108
Subsystem of AGORA2 Escherichia coli KTE108, a genome-scale metabolic model of Escherichia coli KTE108, version 2.01. It holds 7 reactions and 6 genes.

1. CMP-N-acetylneuraminate:alpha-N-acetylneuraminyl-2,3-beta-D-galactoside alpha-2,8-N-acetylneuraminyltransferase (ANANBGANANT)
   CMP-N-acetyl-beta-neuraminate(2-) + alpha-N-acetylneuraminosyl-(2->3)-beta-D-galactosyl-(1->4)-beta-D-glucosylceramide(1-) <=> CMP + GD3 + proton  (cytosol)
   Genes: A1WU_RS13625

2. CMP-N-acetylneuraminate:alpha-N-acetylneuraminyl-2,3-beta-D-galactoside alpha-2,8-N-acetylneuraminyltransferase (ANANGAANT)
   alpha-N-Acetylneuraminyl-2,3-beta-D-galactosyl-R + CMP-N-acetyl-beta-neuraminate(2-) <=> alpha-N-Acetylneuraminyl-2,8-alpha-N-acetylneuraminyl-2,3-beta-D- galactosyl-R + CMP + proton  (cytosol)
   Genes: A1WU_RS13625

3. Acylneuraminyl hydrolase (ANH)
   N-acetylneuraminate + GT1b <=> GQ1 + Water  (cytosol)
   Genes: WP_001410513.1

4. Acylneuraminyl hydrolase (ANMNLH)
   N-acetylneuraminate + D-galactosyl-N-acylsphingosine + proton <=> N-Acetylneuraminyl-Galactosylceramide + Water  (cytosol)
   Genes: WP_001410513.1

5. beta-L-galactose-1-phosphate phosphohydrolase (BGALPPH)
   D-galactopyranose 1-phosphate + Water <=> L-Galactose + hydrogenphosphate  (cytosol)
   Genes: WP_001307855.1

6. D-Galactosyl-N-acetyl-D-galactosaminyl-(N-acetylneuraminyl)-D- galactosyl-D-glucosylceramide galactohydrolase (GAGDGGCGH)
   ganglioside GM1 + Water <=> N-Acetyl-D-galactosaminyl-1,4-beta-N-acetylneuraminyl-2,3-alpha-D- galactosyl-1,4-beta-D-glucosylceramide + D-Galactose  (cytosol)
   Genes: A1WU_RS13960

7. UDP-alpha-D-galactose:D-galactosyl-(1->4)-beta-D-glucosyl-R 3-beta-galactosyltransferase (GALGGT)
   D-Galactosyl-1,4-beta-D-glucosyl-R + UDP-D-galactose(2-) <=> D-Galactosyl-1,3-beta-D-galactosyl-1,4-beta-D-glucosyl-R + proton + UDP  (cytosol)
   Genes: WP_000139667.1 or A1WU_RS15050

Genes: A1WU_RS13625, WP_001410513.1, WP_001307855.1, A1WU_RS13960, WP_000139667.1, A1WU_RS15050